AGORA2 Escherichia coli BCE032 MS 12, a genome-scale metabolic model of Escherichia coli BCE032 MS 12: subsystems with one or two reactions

- ATP + Dimethylallyl diphosphate + H+ <=> Isopentenyladenosine-5-triphosphate + Diphosphate in the cytosol. 2-Isopentenyl-diphosphate:ATP delta2-isopentenyltransferase, encoded by ECBCE032MS12_RS17550 or WP_000764731.1.
- ADP + Dimethylallyl diphosphate + H+ <=> Isopnetenyladenosine-5-diphosphate + Diphosphate in the cytosol. 2-Isopentenyl-diphosphate:ADP delta2-isopentenyltransferase, encoded by ECBCE032MS12_RS17550 or WP_000764731.1.
Subsystem: Zeatin biosynthesis

- (Hydroxymethylphenyl)succinyl-CoA + NAD+ <=> Benzoylsuccinyl-CoA + H+ + NADH in the cytosol. (3S)-3-Hydroxyacyl-CoA:NAD+ oxidoreductase, encoded by ECBCE032MS12_RS21200 or ECBCE032MS12_RS12735.
- 4-Methylmuconolactone <=> 3-Methylmuconolactone in the cytosol. 4-Carboxymethyl-4-methylbut-2-en-1,4-olide methylmutase, encoded by WP_001351650.1.
Subsystem: Toluene degradation

- 3-hydroxypropanoyl-CoA(4-) <=> H2O + acryloyl-CoA(4-) in the cytosol. 3-Hydroxypropionyl-CoA hydro-lyase, encoded by (ECBCE032MS12_RS12735 or ECBCE032MS12_RS21200) or (ECBCE032MS12_RS10025 or WP_001069467.1).
Subsystem: Carbon fixation pathways in prokaryotes

- 2-Aminobut-2-enoate + H2O <=> 2-Oxobutanoate + Ammonium in the cytosol. 2-Aminobut-2-enoate aminohydrolase (spontaneous), encoded by ECBCE032MS12_RS10430.
Subsystem: Glycine, serine and threonine metabolism

- Biuret + H2O <=> Allophanate + Ammonium in the cytosol. biuret amidohydrolase, encoded by WP_000114984.1_A or WP_000115001.1 or ECBCE032MS12_RS25685 or ECBCE032MS12_RS18035 or ECBCE032MS12_RS21845 or WP_000114984.1_B.
- Biuret + H2O + H+ <=> CO2 + Ammonium + Urea in the cytosol. Biuret amidohydrolase, encoded by ECBCE032MS12_RS18035 or ECBCE032MS12_RS21845 or WP_000114984.1_B or WP_000114984.1_A or ECBCE032MS12_RS25685 or WP_000115001.1.
Subsystem: Atrazine degradation

- Benzamide [extracellular space] <=> Benzamide [periplasm]. Benzamide diffusion extracellular to periplasm, no gene assigned.
Subsystem: Transport, extracellular

- (3S)-Citryl-CoA <=> Acetyl-CoA + H+ + Oxaloacetate in the cytosol. (3S)-citryl-CoA oxaloacetate-lyase (acetyl-CoA-forming), encoded by ECBCE032MS12_RS05875.
Subsystem: C5-branched dibasic acid metabolism

- 2 Ferrocytochrome C + Hydrogen peroxide + 2 H+ => 2 Ferricytochrome c + 2 H2O in the cytosol. Cytochrome c peroxidase (EC 1.11.1.5), encoded by WP_000784827.1.
- H2O + Diphosphate => H+ + 2 phosphate in the cytosol. Inorganic Diphosphatase (EC 3.6.1.1), encoded by (WP_000055072.1 or ECBCE032MS12_RS23235) or WP_000917138.1.
Subsystem: Oxidative phosphorylation

- 25(S)-trihydroxycoprostanoyl-CoA + NAD+ <=> 3a,7a-Dihydroxy-5b-24-oxocholestanoyl-CoA + H+ + NADH in the cytosol. 3alpha,7alpha,24-trihydroxy-5beta-cholestanoyl-CoA oxidoreductase (NAD), encoded by ECBCE032MS12_RS12735 or ECBCE032MS12_RS21200.
- 11-deoxycorticosterone <=> 20-Hydroxy-3-oxopregn-4-en-21-al in the cytosol. 11-Deoxycorticosterone ketol-isomerase, encoded by WP_001394714.1 or ECBCE032MS12_RS15230.
Subsystem: Steroid metabolism

- H2O + Isochorismate => 2,3-Dihydro-2,3-dihydroxybenzoate + Pyruvate in the cytosol. isochorismatase (EC 3.3.2.1), encoded by ECBCE032MS12_RS03030.
- 2,3-Dihydro-2,3-dihydroxybenzoate + NAD+ <=> 2,3-Dihydroxybenzoate + H+ + NADH in the cytosol. 2,3-dihydro-2,3-dihydroxybenzoate dehydrogenase (EC 1.3.1.28), encoded by ECBCE032MS12_RS03035.
Subsystem: Biosynthesis of siderophore group nonribosomal peptides

- CDP-4-dehydro-3-6-dideoxy-D-glucose + H2O + NAD+ <=> CDP-4-dehydro-6-deoxy-D-glucose + H+ + NADH in the cytosol. CDP-4-dehydro-3,6-dideoxy-D-glucose:NAD+ 3-oxydoreductase, encoded by WP_000643332.1 or WP_000667035.1.
- CDP-4-dehydro-3-6-dideoxy-D-glucose + H2O + NADP+ <=> CDP-4-dehydro-6-deoxy-D-glucose + H+ + NADPH in the cytosol. CDP-4-dehydro-3,6-dideoxy-D-glucose:NADP+ 3-oxydoreductase, encoded by WP_000667035.1 or WP_000643332.1.
Subsystem: Polyketide sugar unit biosynthesis

- 2,3-Dimethylmalate <=> Propionate + Pyruvate in the cytosol. 2,3-Dimethylmalate pyruvate-lyase, encoded by WP_000640005.1.
Subsystem: Nicotine degradation

- 2-Oxoglutarate + Gibberellin A9 + O2 <=> CO2 + Gibberellin A4 + Succinate in the cytosol. (Gibberellin-9),2-oxoglutarate:oxygen oxidoreductase (3beta-hydroxylating), encoded by WP_000004024.1.
- 2-Oxoglutarate + Gibberellin 20 + O2 => CO2 + Gibberellin 1 + Succinate in the cytosol. (Gibberellin-20),2-oxoglutarate:oxygen oxidoreductase (3beta-hydroxylating), encoded by WP_000004024.1.
Subsystem: Diterpenoid biosynthesis

- H2O + Lactulose => D-Fructose + D-Galactose in the cytosol. B-galactosidase (Lactulose), encoded by 1116117.3.373_12.peg.
Subsystem: Heparan sulfate degradation

- L-Glutamyl-tRNA(Glu) + H+ + NADPH => L-Glutamate 1-semialdehyde + NADP+ + tRNA (Glu) in the cytosol. glutamyl-tRNA reductase (EC 1.2.1.70), encoded by ECBCE032MS12_RS06565 or WP_001299679.1.
- ATP + L-glutamate + tRNA (Glu) => AMP + L-Glutamyl-tRNA(Glu) + Diphosphate in the cytosol. Glutamyl-tRNA synthetase (EC 6.1.1.17), encoded by ECBCE032MS12_RS12955.
Subsystem: tRNA Charging

- gibberellin A1(1-) + H2O => GA2 + D-Galactose in the cytosol. Beta-Galactosidase (EC 3.2.1.23), encoded by ECBCE032MS12_RS01885.
Subsystem: Glycosphingolipid metabolism

- 5(S)-HPETE(1-) + 2 Reduced glutathione => 5(S)-HETE + Oxidized glutathione + H2O in the cytosol. Glutathione Peroxidase (EC 1.11.1.9), encoded by ECBCE032MS12_RS09145 or WP_001154168.1.
Subsystem: Arachidonic acid metabolism

- 3a,7a-Dihydroxy-5b-24-oxocholestanoyl-CoA + CoA => chenodeoxycholoyl coenzyme a + Propanoyl-CoA in the cytosol. Propanoyl Coenzyme A C-Acyltransferase cytosolic, encoded by WP_001335915.1 or ECBCE032MS12_RS01875.
- NAD+ + 5beta-cholestane-3alpha,7alpha,26-triol <=> H+ + NADH + 3alpha,7alpha-dihydroxy-5beta-cholestan-26-al in the cytosol. Alcohol Dehydrogenase Bile Acid Biosynthesis, encoded by WP_000061766.1 or WP_000737356.1 or ECBCE032MS12_RS07865 or WP_001058802.1 or ECBCE032MS12_RS23445 or ECBCE032MS12_RS06715 or ECBCE032MS12_RS19755.
Subsystem: Bile acid synthesis

- L-cysteate(1-) + H+ => CO2 + Taurine in the cytosol. 3-Sulfoalanine Carboxy-Lyase (EC 4.1.1.15, 4.1.1.29), encoded by WP_000978651.1 or WP_001295380.1.
- L-arginine + Taurine <=> Ornithine + Taurocyamine in the cytosol. L-arginine:taurine amidinotransferase, encoded by ECBCE032MS12_RS00085 or ECBCE032MS12_RS13250 or ECBCE032MS12_RS21735 or ECBCE032MS12_RS04395.
Subsystem: Taurine and hypotaurine metabolism

- Protein serine <=> [Protein]-D-serine in the cytosol. [Protein]-L-serine epimerase, encoded by ECBCE032MS12_RS21835 or WP_000201820.1.
- ATP + Protein histidine => ADP + H+ + Protein N-pros-phosphohistidine in the cytosol. ATP:protein-L-histidine N(pi)-phosphotransferase, encoded by ECBCE032MS12_RS12515 or WP_000095707.1.
Subsystem: Histone phosphorylation

- cis-2-Methyl-5-isopropylhexa-2,5-dienal + H2O + NAD+ <=> cis-2-Methyl-5-isopropylhexa-2,5-dienoic acid + 2 H+ + NADH in the cytosol. cis-2-Methyl-5-isopropylhexa-2,5-dienal dehydrogenase, encoded by ECBCE032MS12_RS18780 or WP_000799956.1.
- H2O + NAD+ + trans-2-Methyl-5-isopropylhexa-2,5-dienal <=> 2 H+ + NADH + trans-2-Methyl-5-isopropylhexa-2,5-dienoic acid in the cytosol. trans-2-Methyl-5-isopropylhexa-2,5-dienal dehydrogenase, encoded by WP_000799956.1 or ECBCE032MS12_RS18780.
Subsystem: Limonene and pinene degradation

- 2-Methylnaphthalene + Fumarate => Naphthyl-2-methyl-succinic acid in the cytosol. Spore photoproduct lyase (EC 4.1.99.-), encoded by WP_001076997.1.
- Naphthyl-2-methyl-succinic acid + Succinyl-CoA <=> Naphthyl-2-methyl-succinyl-CoA + Succinate in the cytosol. Acetyl-CoA:acetoacetyl-CoA transferase, alpha subunit (EC 2.8.3.8) (EC 2.8.3.-), encoded by (ECBCE032MS12_RS09055 or ECBCE032MS12_RS12100) and (ECBCE032MS12_RS09055 or ECBCE032MS12_RS12105).
Subsystem: Naphthalene degradation

- Ornithine <=> D-ornithinium(1+) in the cytosol. Ornithine racemase, encoded by ECBCE032MS12_RS21200 or ECBCE032MS12_RS12735.
Subsystem: D-Arginine and D-ornithine metabolism

- (Z)-Phenylacetaldehyde oxime <=> Benzyl cyanide + H2O in the cytosol. (Z)-phenylacetaldehyde-oxime hydro-lyase, encoded by ECBCE032MS12_RS22325 or ECBCE032MS12_RS06460.
Subsystem: Cyanoamino acid metabolism

- H2O + pantetheine => cysteaminium + (R)-Pantothenate in the cytosol. (R)-Pantetheine Amidohydrolase (EC 3.5.1.92), encoded by WP_000368506.1 or ECBCE032MS12_RS09375.
- N-[(R)-pantothenoyl]-L-cysteinate + ATP <=> N-((R)-4-Phosphopantothenoyl)-L-cysteine + ADP + H+ in the cytosol. ATP:Pantothenate 4-Phosphotransferase (EC 2.7.1.33), encoded by ECBCE032MS12_RS22050.
Subsystem: CoA catabolism

- ATP + Lipoate <=> lipoyl-AMP(1-) + Diphosphate in the cytosol. RE1944 (EC 2.3.1.65), encoded by ECBCE032MS12_RS24560 or ECBCE032MS12_RS24565.
Subsystem: Lipoate metabolism

- H2O + Sedoheptulose 1,7-bisphosphate => phosphate + Sedoheptulose 7-phosphate in the cytosol. Sedoheptulose 1,7-bisphosphate 1-phosphohydrolase, encoded by ECBCE032MS12_RS11120.
Subsystem: Carbon fixation in photosynthetic organisms

- S-Adenosyl-L-methionine + Phospholipid olefinic fatty acid <=> S-Adenosyl-L-homocysteine + H+ + Phospholipid methylene fatty acid in the cytosol. S-Adenosyl-L-methionine:unsaturated-phospholipid methyltransferase, encoded by ECBCE032MS12_RS21145.
Subsystem: Isoquinoline alkaloid biosynthesis

- ATP + H2O + Selenide => AMP + phosphate + Selenophosphate in the cytosol. Selenophosphate Synthase (EC 2.7.9.3), encoded by ECBCE032MS12_RS09475 or (WP_000371928.1 or WP_001355547.1).
Subsystem: Selenoamino acid metabolism